One subsystem of 1496.3128.PATRIC.KEGGprot.bhi (csbl/cdifficile_diet_interactions), a genome-scale metabolic model of an organism or community that the file does not name: 7 reactions and 16 genes.
The model file names no subsystems; reactions are grouped by the subsystem or pathway that their identifiers have in BiGG, VMH, KEGG or MetaCyc, so a group may be only a fragment of its pathway.
Identifiers like cdf:CD630_07150 are KEGG genes, often of other species, which seem to stand in for this genome's matching genes.

1. Butanoyl-Coa:Phosphate Butanoyltransferase, EC 2.3.1.19
   Phosphate + Butyryl-CoA <-> Butanoylphosphate + CoA  (cytosol)
   Genes: cdf:CD630_07150 or cdf:CD630_24250 or ddf:DEFDS_1240 or cdf:CD630_01120 or cni:Calni_0776

2. Atp:Butanoate 1-Phosphotransferase, EC 2.7.2.7
   ATP + Butyrate <-> ADP + Butanoylphosphate  (cytosol)
   Genes: cdf:CD630_24260 or cdf:CD630_01130 or cdf:CD630_23790

3. Vinylacetyl-CoA delta3-delta2-isomerase, EC 5.3.3.3
   3-Butenoyl-CoA <-> Crotonyl-CoA  (cytosol)
   Genes: cdf:CD630_23410

4. Succinate-Semialdehyde:Nadp+ Oxidoreductase (Coa-Acylating), EC 1.2.1.76
   NADPH + H+ + Succinyl-CoA <-> NADP + CoA + 4-Oxobutanoate  (cytosol)
   Genes: cdf:CD630_23420

5. 4-Hydroxybutanoate:NAD+ oxidoreductase, EC 1.1.1.61, 1.2.1.16
   4-Oxobutanoate + NADH + H+ <-> 4-Hydroxybutanoate + NAD  (cytosol)
   Genes: cdc:CD196_2181

6. RXN-8889, EC 2.8.3.-
   Acetyl-CoA + 4-Hydroxybutanoate <-> 4-Hydroxybutyryl-CoA + Acetate  (cytosol)
   Genes: med:MELS_0437 or ctyk:CTK_C07660 or cdf:CD630_23390

7. Butanoyl-CoA:acetate CoA-transferase, EC 2.8.3.8
   Butyryl-CoA + Acetate <-> Butyrate + Acetyl-CoA  (cytosol)
   Genes: cdc:CD196_2519 or cdc:CD196_2518

Subsystem: Butanoate metabolism